One subsystem of Path2Models BMID000000140807, a genome-scale metabolic model of Staphylococcus aureus (strain N315): 3 reactions and 3 genes.
The model assigns no subsystems; reactions are grouped by the KEGG pathway of their KEGG reaction, so a group may be only a fragment of its pathway. Arrows are two-way because the pipeline did not curate directions.

1. ATP:D-glucose 6-phosphotransferase, EC 2.7.1.1, 2.7.1.2
   H(+) + beta-D-glucose 6-phosphate(2-) + ADP <=> ATP + D-glucopyranose  (intracellular)
   Genes: SA1377

2. 1D-myo-Inositol 3-phosphate phosphohydrolase, EC 3.1.3.25
   H2O + 1D-myo-inositol 3-phosphate(2-) <=> myo-inositol + phosphate  (intracellular)
   Genes: SA0958

3. alpha-D-Glucose 1-phosphate 1,6-phosphomutase, EC 5.4.2.2, 5.4.2.5
   beta-D-glucose 6-phosphate(2-) <=> alpha-D-glucose 1-phosphate(2-)  (intracellular)
   Genes: SA2279

Subsystem: Streptomycin biosynthesis